Reactions with no subsystem in Limosilactobacillus fermentum 3872 (part 1 of 2)
Subsystem of Lactobacillus fermentum 3872 (Tjmoutinho/Lactobacillus), a genome-scale metabolic model of Limosilactobacillus fermentum 3872. It holds 282 reactions and 231 genes.

1. N-Acyl-L-aspartate amidohydrolase (rxn00390_c), EC 3.5.1.15
   H2O + N-Acyl-L-aspartate ⇌ L-Aspartate + Carboxylic acid  (cytosol)
   Genes: 1381124_._3_._peg_._1321

2. aminopeptidase (rxn12637_c), EC 3.4.13.18
   H2O + gly-asp-L ⇌ Glycine + L-Aspartate  (cytosol)
   Genes: 1381124_._3_._peg_._1358 or (1381124_._3_._peg_._1573 or 1381124_._3_._peg_._1574)

3. Gly-Phe aminopeptidase (rxn12846_c), EC 3.4.11.2
   H2O + Gly-Phe ⇌ Glycine + L-Phenylalanine  (cytosol)
   Genes: 1381124_._3_._peg_._1358 or (1381124_._3_._peg_._1573 or 1381124_._3_._peg_._1574)

4. aminopeptidase (rxn12641_c), EC 3.4.13.18
   H2O + L-alanylglycine ⇌ Glycine + L-Alanine  (cytosol)
   Genes: 1381124_._3_._peg_._1358 or (1381124_._3_._peg_._1573 or 1381124_._3_._peg_._1574)

5. Gly-Try aminopeptidase (rxn12847_c), EC 3.4.11.2
   H2O + Gly-Tyr ⇌ Glycine + L-Tyrosine  (cytosol)
   Genes: 1381124_._3_._peg_._1358 or (1381124_._3_._peg_._1573 or 1381124_._3_._peg_._1574)

6. aminopeptidase (rxn12646_c), EC 3.4.13.18
   H2O + Gly-Gln ⇌ Glycine + L-Glutamine  (cytosol)
   Genes: 1381124_._3_._peg_._1358 or (1381124_._3_._peg_._1573 or 1381124_._3_._peg_._1574)

7. Gly-Cys aminopeptidase (rxn12844_c), EC 3.4.11.2
   H2O + Gly-Cys ⇌ Glycine + L-Cysteine  (cytosol)
   Genes: 1381124_._3_._peg_._1358 or (1381124_._3_._peg_._1573 or 1381124_._3_._peg_._1574)

8. methionyl aminopeptidase (rxn12634_c)
   H2O + gly-glu-L ⇌ L-Glutamate + Glycine  (cytosol)
   Genes: 1381124_._3_._peg_._1358 or (1381124_._3_._peg_._1573 or 1381124_._3_._peg_._1574)

9. 10-Formyltetrahydrofolate:L-glutamate ligase (ADP-forming) (rxn01210_c), EC 6.3.2.12, 6.3.2.17
   ATP + L-Glutamate + 10-Formyltetrahydrofolate → ADP + Phosphate + H+ + 10-Formyl-THF-L-glutamate  (cytosol)
   Genes: (1381124_._3_._peg_._2162 or 1381124_._3_._peg_._2163 or 1381124_._3_._peg_._33) and (1381124_._3_._peg_._2162 or 1381124_._3_._peg_._2163 or 1381124_._3_._peg_._33)

10. methionyl aminopeptidase (rxn12640_c)
   H2O + ala-L-glu-L ⇌ L-Glutamate + L-Alanine  (cytosol)
   Genes: 1381124_._3_._peg_._1358 or (1381124_._3_._peg_._1573 or 1381124_._3_._peg_._1574)

11. 4-Hydroxy-L-glutamate:2-oxoglutarate aminotransferase (rxn02339_c), EC 2.6.1.23
   2-Oxoglutarate + 4-Hydroxy-L-glutamate ⇌ L-Glutamate + 4-Hydroxy-2-oxoglutarate  (cytosol)
   Genes: 1381124_._3_._peg_._1602 or 1381124_._3_._peg_._2115 or 1381124_._3_._peg_._308 or 1381124_._3_._peg_._476

12. ATP:L-glutamate 1-phosphotransferase (rxn00181_c), EC 2.7.2.13
   ATP + L-Glutamate + H+ ⇌ ADP + L-Glutamyl 1-phosphate  (cytosol)
   Genes: 1381124_._3_._peg_._1923

13. GramPositiveBiomass auto biomass (bio1)
   41.2914 ATP + 0.00793966 NAD + 0.00793966 NADP + 0.00793966 CoA + 0.00793966 FAD + 0.00793966 Pyridoxal phosphate + 0.00793966 S-Adenosyl-L-methionine + 0.261005 L-Glutamate + 0.00793966 Heme + 0.00793966 Mn2+ + 0.409331 Glycine + 0.00793966 Zn2+ + 0.267561 L-Alanine + 0.0424026 GTP + 0.323695 L-Lysine + 0.148326 L-Aspartate + 0.00793966 GSH + 0.00793966 Sulfate + 0.193398 L-Arginine + 0.0261242 CTP + 0.261005 L-Glutamine + 0.216753 L-Serine + 0.00793966 TPP + 0.00793966 Cu2+ + 0.113498 L-Methionine + 0.0282247 UTP + 0.00793966 Ca2+ + 0.0544956 L-Tryptophan + 0.176189 L-Phenylalanine + 41.257 H+ + 0.11104 L-Tyrosine + 0.056954 L-Cysteine + 0.00793966 Tetrahydrofolate + 0.00793966 Cl- + 0.34746 L-Leucine + 0.0131947 dATP + 0.00793966 Putrescine + 0.0819482 L-Histidine + 0.161028 L-Proline + 0.148326 L-Asparagine + 0.00793966 Co2+ + 0.307716 L-Valine + 0.186842 L-Threonine + 0.00793966 Calomide + 0.00793966 10-Formyltetrahydrofolate + 0.00793966 K+ + 0.00793966 Riboflavin + 0.0136784 dGTP + 0.00793966 Mg + 0.00793966 Spermidine + 0.270429 L-Isoleucine + 0.00793966 5-Methyltetrahydrofolate + 0.0136784 dCTP + 0.0131947 TTP + 0.00793966 Siroheme + 0.00180606 Bactoprenyl diphosphate + 0.00793966 Fe2+ + 0.00793966 fe3 + 0.00180606 tcam + 0.00793966 ACP + 0.00793966 2-Demethylmenaquinone 8 + 0.00793966 Menaquinone 8 + 0.00858713 phosphatidylethanolamine dioctadecanoyl + 0.00858713 Phosphatidylglycerol dioctadecanoyl + 0.00793966 Ubiquinone-8 + 0.00180606 Peptidoglycan polymer (n subunits) + 0.00180606 glycerol teichoic acid (n=45), linked, unsubstituted + 0.00180606 glycerol teichoic acid (n=45), linked, D-ala substituted + 0.00180606 glycerol teichoic acid (n=45), linked, glucose substituted + 0.00858713 Diisoheptadecanoylphosphatidylethanolamine + 0.00858713 Dianteisoheptadecanoylphosphatidylethanolamine + 0.00858713 Diisoheptadecanoylphosphatidylglycerol + 0.00858713 Dianteisoheptadecanoylphosphatidylglycerol + 0.00180606 Stearoyllipoteichoic acid (n=24), linked, unsubstituted + 0.00180606 Isoheptadecanoyllipoteichoic acid (n=24), linked, unsubstituted + 0.00180606 Anteisoheptadecanoyllipoteichoic acid (n=24), linked, unsubstituted + 0.00180606 Stearoyllipoteichoic acid (n=24), linked, glucose substituted + 0.00180606 Isoheptadecanoyllipoteichoic acid (n=24), linked, glucose substituted + 0.00180606 Anteisoheptadecanoyllipoteichoic acid (n=24), linked, glucose substituted + 0.00180606 Stearoyllipoteichoic acid (n=24), linked, N-acetyl-D-glucosamine + 0.00180606 Isoheptadecanoyllipoteichoic acid (n=24), linked, N-acetyl-D-glucosamine + 0.00180606 Anteisoheptadecanoyllipoteichoic acid (n=24), linked, N-acetyl-D-glucosamine + 0.00180606 Stearoyllipoteichoic acid (n=24), linked, D-alanine substituted + 0.00180606 Isoheptadecanoyllipoteichoic acid (n=24), linked, D-alanine substituted + 0.00180606 Anteisoheptadecanoyllipoteichoic acid (n=24), linked, D-alanine substituted + 0.00858713 Stearoylcardiolipin (B. subtilis) + 0.00858713 Isoheptadecanoylcardiolipin (B. subtilis) + 0.00858713 Anteisoheptadecanoylcardiolipin (B. subtilis) + Protein biosynthesis + DNA replication + RNA transcription → 45.354 H2O + 41.257 ADP + 41.2491 Phosphate + 0.184893 PPi + 0.00793966 Dimethylbenzimidazole + 0.00793966 Cobinamide + Biomass + 0.00793966 apo-ACP + 0.00722423 Peptidoglycan polymer (n-1 subunits)  (cytosol)

14. Peptidoglycan subunit synthesis (rxn10199_c)
   Undecaprenyl-diphospho-N-acetylmuramoyl--N-acetylglucosamine-L-ala-D-glu-meso-2-6-diaminopimeloyl-D-ala-D-ala + Peptidoglycan polymer (n-1 subunits) ⇌ Bactoprenyl diphosphate + Peptidoglycan polymer (n subunits)  (cytosol)
   Genes: 1381124_._3_._peg_._1632 or 1381124_._3_._peg_._1633 or 1381124_._3_._peg_._39

15. Teichoic acid (glucose substituted) export (rxn10195_c), EC 3.6.3.40
   Prenol-45n teichoic acid-glucose substituted + Peptidoglycan polymer (n-1 subunits) → H+ + Undecaprenylphosphate + glycerol teichoic acid (n=45), linked, glucose substituted  (cytosol)

16. Teichoic acid (unsubstituted) export (rxn10194_c), EC 3.6.3.40
   Prenol-45n teichoic acid + Peptidoglycan polymer (n-1 subunits) → H+ + Undecaprenylphosphate + glycerol teichoic acid (n=45), linked, unsubstituted  (cytosol)

17. Teichoic acid (D-alanine substituted) export (rxn10196_c), EC 3.6.3.40
   Prenol-45n teichoic acid-alanine substituted + Peptidoglycan polymer (n-1 subunits) → H+ + Undecaprenylphosphate + glycerol teichoic acid (n=45), linked, D-ala substituted  (cytosol)

18. methionyl aminopeptidase (rxn12644_c)
   H2O + ala-L-Thr-L ⇌ L-Alanine + L-Threonine  (cytosol)
   Genes: 1381124_._3_._peg_._1358 or (1381124_._3_._peg_._1573 or 1381124_._3_._peg_._1574)

19. aminopeptidase (rxn12639_c), EC 3.4.13.18
   H2O + Ala-Gln ⇌ L-Alanine + L-Glutamine  (cytosol)
   Genes: 1381124_._3_._peg_._1358 or (1381124_._3_._peg_._1573 or 1381124_._3_._peg_._1574)

20. aminopeptidase (rxn12633_c), EC 3.4.13.18
   H2O + ala-L-asp-L ⇌ L-Alanine + L-Aspartate  (cytosol)
   Genes: 1381124_._3_._peg_._1358 or (1381124_._3_._peg_._1573 or 1381124_._3_._peg_._1574)

21. aminopeptidase (rxn12642_c), EC 3.4.13.18
   H2O + Ala-His ⇌ L-Alanine + L-Histidine  (cytosol)
   Genes: 1381124_._3_._peg_._1358 or (1381124_._3_._peg_._1573 or 1381124_._3_._peg_._1574)

22. methionyl aminopeptidase (rxn12636_c)
   H2O + H+ + met-L-ala-L ⇌ L-Alanine + L-Methionine  (cytosol)
   Genes: 1381124_._3_._peg_._1358 or (1381124_._3_._peg_._1573 or 1381124_._3_._peg_._1574)

23. aminopeptidase (rxn12635_c), EC 3.4.13.18
   H2O + Gly-Met ⇌ Glycine + L-Methionine  (cytosol)
   Genes: 1381124_._3_._peg_._1358 or (1381124_._3_._peg_._1573 or 1381124_._3_._peg_._1574)

24. Gly-Leu aminopeptidase (rxn12845_c), EC 3.4.11.2
   H2O + Gly-Leu ⇌ Glycine + L-Leucine  (cytosol)
   Genes: 1381124_._3_._peg_._1358 or (1381124_._3_._peg_._1573 or 1381124_._3_._peg_._1574)

25. Glycodeoxycholate amidohydrolase (rxn03094_c), EC 3.5.1.24
   H2O + Glycodeoxycholate ⇌ Glycine + Deoxycholate  (cytosol)
   Genes: 1381124_._3_._peg_._798 or 1381124_._3_._peg_._857

26. methionyl aminopeptidase (rxn12645_c)
   H2O + gly-asn-L ⇌ Glycine + L-Asparagine  (cytosol)
   Genes: 1381124_._3_._peg_._1358 or (1381124_._3_._peg_._1573 or 1381124_._3_._peg_._1574)

27. Taurodeoxycholate amidohydrolase (rxn03095_c), EC 3.5.1.24
   H2O + Taurodeoxycholate ⇌ Taurine + Deoxycholate  (cytosol)
   Genes: 1381124_._3_._peg_._798 or 1381124_._3_._peg_._857

28. thiazole phosphate synthesis (rxn09310_c)
   ATP + L-Tyrosine + L-Cysteine + 1-deoxy-D-xylulose5-phosphate → H2O + CO2 + PPi + AMP + L-Alanine + 2 H+ + 4-Methyl-5--2-phosphoethyl-thiazole + 4-Hydroxy-benzylalcohol  (cytosol)
   Genes: 1381124_._3_._peg_._594 or 1381124_._3_._peg_._595

29. O-Succinyl-L-homoserine succinate-lyase (adding cysteine) (rxn01816_c), EC 2.5.1.48
   Succinate + H+ + Cystathionine ⇌ L-Cysteine + O-Succinyl-L-homoserine  (cytosol)
   Genes: 1381124_._3_._peg_._876

30. O-Acylcarnitine acylhydrolase (rxn06062_c), EC 3.1.1.28
   H2O + O-Acylcarnitine ⇌ Carboxylic acid + H+ + Carnitine  (cytosol)
   Genes: 1381124_._3_._peg_._2289 or 1381124_._3_._peg_._736

31. Acyl-CoA hydrolase (rxn05824_c), EC 3.1.2.18, 3.1.2.19, 3.1.2.20
   H2O + Acyl-CoA ⇌ CoA + Carboxylic acid + 2 H+  (cytosol)
   Genes: 1381124_._3_._peg_._371

32. rxn07056 (rxn07056_c), EC 3.5.1.1, 3.5.1.12, 3.5.1.19
   H2O + Amide ⇌ NH3 + Carboxylic acid  (cytosol)
   Genes: 1381124_._3_._peg_._831 or 1381124_._3_._peg_._832

33. palmitoyl-lipoteichoic acid synthesis (n=24), linked, glucose substituted (rxn10298_c), EC 2.4.1.52
   24 UDP-glucose + Palmitoyllipoteichoic acid (n=24), linked, unsubstituted ⇌ 24 UDP + Palmitoyllipoteichoic acid (n=24), linked, glucose substituted  (cytosol)
   Genes: 1381124_._3_._peg_._1805 or 1381124_._3_._peg_._2369

34. [Acyl-carrier-protein] acetyltransferase (rxn05457_c)
   CoA + Myristoyl-ACP ⇌ Myristoyl-CoA + ACP  (cytosol)
   Genes: 1381124_._3_._peg_._317

35. stearyl-ACP:[acyl-carrier-protein] transferase (rxn05459_c), EC 2.3.1.3
   CoA + H+ + Octodecanoyl-ACP ⇌ strcoa + ACP  (cytosol)
   Genes: 1381124_._3_._peg_._317

36. 13-methyl-tetra-decanoyl-ACP:[acyl-carrier-protein] transferase (rxn05453_c), EC 2.3.1.0
   CoA + 2 H+ + 13-methyl-tetra-decanoyl-ACP ⇌ fa3coa + ACP  (cytosol)
   Genes: 1381124_._3_._peg_._317

37. 2-methylbutanoyl-CoA:[acyl-carrier-protein] transferase (rxn05358_c), EC 2.3.1.0
   2-Methylbutyryl-CoA + ACP ⇌ CoA + H+ + 2-methylbutyryl-ACP  (cytosol)
   Genes: 1381124_._3_._peg_._317

38. 4-methyl-3-oxo-hexanoyl-ACP:malonyl-[acyl-carrier-protein] C-acyltransferase (decarboxylating) (rxn05359_c), EC 2.3.1.0
   Malonyl-acyl-carrierprotein- + 2-methylbutyryl-ACP → CO2 + ACP + 4-methyl-3-oxo-hexanoyl-ACP  (cytosol)
   Genes: (1381124_._3_._peg_._320 or 1381124_._3_._peg_._321) and 1381124_._3_._peg_._315

39. 2-methylpropionyl-CoA:[acyl-carrier-protein] transferase (rxn05408_c), EC 2.3.1.0
   Isobutyryl-CoA + ACP ⇌ CoA + H+ + isobutyryl-ACP  (cytosol)
   Genes: 1381124_._3_._peg_._317

40. 2-methylpropionyl-ACP:malonyl-[acyl-carrier-protein] C-acyltransferase (decarboxylating) (rxn05409_c), EC 2.3.1.0
   Malonyl-acyl-carrierprotein- + isobutyryl-ACP → CO2 + ACP + 4-methyl-3-oxo-pentanoyl-ACP  (cytosol)
   Genes: (1381124_._3_._peg_._320 or 1381124_._3_._peg_._321) and 1381124_._3_._peg_._315

41. 14-methyl-hexa-decanoyl-ACP:[acyl-carrier-protein] transferase (rxn05452_c), EC 2.3.1.0
   CoA + 2 H+ + 14-methyl-hexa-decanoyl-ACP ⇌ fa12coa + ACP  (cytosol)
   Genes: 1381124_._3_._peg_._317

42. anteisoheptadecanoyl-1-acylglycerol-3-phosphate O-acyltransferase (rxn10215_c), EC 2.3.1.51
   fa12coa + 1-anteisoheptadecanoyl-sn-glycerol 3-phosphate → CoA + H+ + 1,2-dianteisoheptadecanoyl-sn-glycerol 3-phosphate  (cytosol)

43. anteisoheptadecanoyl-Diacylglycerol kinase (rxn10254_c), EC 2.7.1.107
   ATP + 1,2-Dianteisoheptadecanoyl-sn-glycerol ⇌ ADP + 1,2-dianteisoheptadecanoyl-sn-glycerol 3-phosphate  (cytosol)
   Genes: 1381124_._3_._peg_._844

44. anteisoheptadecanoyl-phosphatidate cytidylyltransferase (rxn10221_c), EC 2.7.7.41
   CTP + 1,2-dianteisoheptadecanoyl-sn-glycerol 3-phosphate ⇌ PPi + H+ + CDP-1,2-dianteisoheptadecanoylglycerol  (cytosol)
   Genes: 1381124_._3_._peg_._116

45. anteisoheptadecanoyl-CDPdiacylglycerol:sn-glycerol-3-phosphate 3-phosphatidyltransferase (rxn10260_c), EC 2.7.8.5
   Glycerol-3-phosphate + CDP-1,2-dianteisoheptadecanoylglycerol ⇌ CMP + Dianteisoheptadecanoylphosphatidylglycerophosphate  (cytosol)
   Genes: 1381124_._3_._peg_._1308

46. anteisoheptadecanoyl-Phosphatidylglycerophosphate phosphohydrolase (rxn10266_c), EC 3.1.3.27
   H2O + Dianteisoheptadecanoylphosphatidylglycerophosphate → Phosphate + H+ + Dianteisoheptadecanoylphosphatidylglycerol  (cytosol)

47. anteisoheptadecanoyl-cardiolipin synthase (rxn10338_c)
   2 Dianteisoheptadecanoylphosphatidylglycerol → Glycerol + Anteisoheptadecanoylcardiolipin (B. subtilis)  (cytosol)

48. Glycerophosphodiester phosphodiesterase (Glycerophosphoglycerol) (rxn08669_c), EC 3.1.4.46
   H2O + Glycerophosphoglycerol ⇌ H+ + Glycerol-3-phosphate + Glycerol  (cytosol)
   Genes: 1381124_._3_._peg_._1650

49. isopentadecanoyl-CDPdiacylglycerol:sn-glycerol-3-phosphate 3-phosphatidyltransferase (rxn10262_c), EC 2.7.8.5
   Glycerol-3-phosphate + CDP-1,2-diisopentadecanoylglycerol ⇌ CMP + Diisopentadecanoylphosphatidylglycerophosphate  (cytosol)
   Genes: 1381124_._3_._peg_._1308

50. anteisopentadecanoyl-CDPdiacylglycerol:sn-glycerol-3-phosphate 3-phosphatidyltransferase (rxn10263_c), EC 2.7.8.5
   Glycerol-3-phosphate + CDP-1,2-dianteisopentadecanoylglycerol ⇌ CMP + Dianteisopentadecanoylphosphatidylglycerophosphate  (cytosol)
   Genes: 1381124_._3_._peg_._1308

51. Phosphatidylglycerol synthase (n-C16:0) (rxn09111_c), EC 2.7.8.5
   Glycerol-3-phosphate + CDP-1,2-dihexadecanoylglycerol ⇌ CMP + Phosphatidylglycerophosphate dihexadecanoyl  (cytosol)
   Genes: 1381124_._3_._peg_._1308

52. Phosphatidylglycerol synthase (n-C18:1) (rxn09114_c), EC 2.7.8.5
   Glycerol-3-phosphate + CDP-1,2-dioctadec-11-enoylglycerol ⇌ CMP + Phosphatidylglycerophosphate dioctadec-11-enoyl  (cytosol)
   Genes: 1381124_._3_._peg_._1308

53. isohexadecanoyl-CDPdiacylglycerol:sn-glycerol-3-phosphate 3-phosphatidyltransferase (rxn10264_c), EC 2.7.8.5
   Glycerol-3-phosphate + CDP-1,2-diisohexadecanoylglycerol ⇌ CMP + Diisohexadecanoylphosphatidylglycerophosphate  (cytosol)
   Genes: 1381124_._3_._peg_._1308

54. Phosphatidylglycerol synthase (n-C18:0) (rxn09113_c), EC 2.7.8.5
   Glycerol-3-phosphate + CDP-1,2-dioctadecanoylglycerol ⇌ CMP + Phosphatidylglycerophosphate dioctadecanoyl  (cytosol)
   Genes: 1381124_._3_._peg_._1308

55. Phosphatidylglycerol synthase (n-C14:1) (rxn09110_c), EC 2.7.8.5
   Glycerol-3-phosphate + CDP-1,2-ditetradec-7-enoylglycerol ⇌ CMP + Phosphatidylglycerophosphate ditetradec-7-enoyl  (cytosol)
   Genes: 1381124_._3_._peg_._1308

56. Phosphatidylglycerol synthase (n-C14:0) (rxn09109_c), EC 2.7.8.5
   Glycerol-3-phosphate + CDP-1,2-ditetradecanoylglycerol ⇌ CMP + Phosphatidylglycerophosphate ditetradecanoyl  (cytosol)
   Genes: 1381124_._3_._peg_._1308

57. isoheptadecanoyl-CDPdiacylglycerol:sn-glycerol-3-phosphate 3-phosphatidyltransferase (rxn10259_c), EC 2.7.8.5
   Glycerol-3-phosphate + CDP-1,2-diisoheptadecanoylglycerol ⇌ CMP + Diisoheptadecanoylphosphatidylglycerophosphate  (cytosol)
   Genes: 1381124_._3_._peg_._1308

58. isoheptadecanoyl-Phosphatidylglycerophosphate phosphohydrolase (rxn10265_c), EC 3.1.3.27
   H2O + Diisoheptadecanoylphosphatidylglycerophosphate → Phosphate + H+ + Diisoheptadecanoylphosphatidylglycerol  (cytosol)

59. isoheptadecanoyl-cardiolipin synthase (rxn10337_c)
   2 Diisoheptadecanoylphosphatidylglycerol → Glycerol + Isoheptadecanoylcardiolipin (B. subtilis)  (cytosol)

60. isotetradecanoyl-CDPdiacylglycerol:sn-glycerol-3-phosphate 3-phosphatidyltransferase (rxn10261_c), EC 2.7.8.5
   Glycerol-3-phosphate + CDP-1,2-diisotetradecanoylglycerol ⇌ CMP + Diisotetradecanoylphosphatidylglycerophosphate  (cytosol)
   Genes: 1381124_._3_._peg_._1308

61. Phosphatidylglycerol synthase (n-C12:0) (rxn09108_c), EC 2.7.8.5
   Glycerol-3-phosphate + CDP-1,2-didodecanoylglycerol ⇌ CMP + Phosphatidylglycerophosphate didodecanoyl  (cytosol)
   Genes: 1381124_._3_._peg_._1308

62. Phosphatidylglycerol synthase (n-C16:1) (rxn09112_c), EC 2.7.8.5
   Glycerol-3-phosphate + CDP-1,2-dihexadec-9-enoylglycerol ⇌ CMP + Phosphatidylglycerophosphate dihexadec-9-enoyl  (cytosol)
   Genes: 1381124_._3_._peg_._1308

63. isoheptadecanoyl-glycerol-3-phosphate O-acyltransferase (rxn10205_c), EC 2.3.1.15
   Glycerol-3-phosphate + fa11coa → CoA + 1-isoheptadecanoyl-sn-glycerol 3-phosphate  (cytosol)

64. isoheptadecanoyl-1-acylglycerol-3-phosphate O-acyltransferase (rxn10214_c), EC 2.3.1.51
   fa11coa + 1-isoheptadecanoyl-sn-glycerol 3-phosphate → CoA + H+ + 1,2-diisoheptadecanoyl-sn-glycerol 3-phosphate  (cytosol)

65. isoheptadecanoyl-Diacylglycerol kinase (rxn10253_c), EC 2.7.1.107
   ATP + 1,2-Diisoheptadecanoyl-sn-glycerol ⇌ ADP + 1,2-diisoheptadecanoyl-sn-glycerol 3-phosphate  (cytosol)
   Genes: 1381124_._3_._peg_._844

66. isoheptadecanoyl-phosphatidate cytidylyltransferase (rxn10220_c), EC 2.7.7.41
   CTP + 1,2-diisoheptadecanoyl-sn-glycerol 3-phosphate ⇌ PPi + H+ + CDP-1,2-diisoheptadecanoylglycerol  (cytosol)
   Genes: 1381124_._3_._peg_._116

67. isoheptadecanoyl-CDPdiacylglycerol-serine O-phosphatidyltransferase (rxn10226_c), EC 2.7.8.8
   L-Serine + CDP-1,2-diisoheptadecanoylglycerol → CMP + 2 H+ + Diisoheptadecanoylphosphatidylserine  (cytosol)

68. isoheptadecanoyl-phosphatidylserine decarboxylase (rxn10232_c), EC 4.1.1.65
   2 H+ + Diisoheptadecanoylphosphatidylserine → CO2 + Diisoheptadecanoylphosphatidylethanolamine  (cytosol)

69. anteisoheptadecanoyl-glycerol-3-phosphate O-acyltransferase (rxn10206_c), EC 2.3.1.15
   Glycerol-3-phosphate + fa12coa → CoA + 1-anteisoheptadecanoyl-sn-glycerol 3-phosphate  (cytosol)

70. Lysophospholipase L2 (2-acylglycerophosphotidate, n-C18:0) (rxn08822_c), EC 3.1.1.5
   2 H+ + Glycerol-3-phosphate + ocdca → H2O + 2-octadecanoyl-sn-glycerol 3-phosphate  (cytosol)

71. Phospholipase A1 (phosphatidate, n-C18:0) (periplasm) (rxn09128_c), EC 3.1.1.32
   H+ + ocdca + 2-octadecanoyl-sn-glycerol 3-phosphate → H2O + 1,2-dioctadecanoyl-sn-glycerol 3-phosphate  (cytosol)

72. CDP-diacylglycerol synthetase (n-C18:0) (rxn08311_c), EC 2.7.7.41
   CTP + 1,2-dioctadecanoyl-sn-glycerol 3-phosphate ⇌ PPi + H+ + CDP-1,2-dioctadecanoylglycerol  (cytosol)
   Genes: 1381124_._3_._peg_._116

73. diacylglycerol kinase (n-C18:0) (rxn08299_c), EC 2.7.1.107
   ATP + 1,2-Diacyl-sn-glycerol dioctadecanoyl ⇌ ADP + 1,2-dioctadecanoyl-sn-glycerol 3-phosphate  (cytosol)
   Genes: 1381124_._3_._peg_._844

74. anteisoheptadecanoyl-CDPdiacylglycerol-serine O-phosphatidyltransferase (rxn10227_c), EC 2.7.8.8
   L-Serine + CDP-1,2-dianteisoheptadecanoylglycerol → CMP + 2 H+ + Dianteisoheptadecanoylphosphatidylserine  (cytosol)

75. anteisoheptadecanoyl-phosphatidylserine decarboxylase (rxn10233_c), EC 4.1.1.65
   2 H+ + Dianteisoheptadecanoylphosphatidylserine → CO2 + Dianteisoheptadecanoylphosphatidylethanolamine  (cytosol)

76. 12-methyl-tetra-decanoyl-ACP:[acyl-carrier-protein] transferase (rxn05451_c), EC 2.3.1.0
   CoA + 2 H+ + 12-methyl-tetra-decanoyl-ACP ⇌ fa4coa + ACP  (cytosol)
   Genes: 1381124_._3_._peg_._317

77. 12-methyl-tridecanoyl-ACP:[acyl-carrier-protein] transferase (rxn05455_c), EC 2.3.1.0
   CoA + 2 H+ + 12-methyl-tridecanoyl-ACP ⇌ fa1coa + ACP  (cytosol)
   Genes: 1381124_._3_._peg_._317

78. 15-methyl-hexa-decanoyl-ACP:[acyl-carrier-protein] transferase (rxn05454_c), EC 2.3.1.0
   CoA + 2 H+ + 15-methyl-hexa-decanoyl-ACP ⇌ fa11coa + ACP  (cytosol)
   Genes: 1381124_._3_._peg_._317

79. 14-methyl-pentadecanoyl-ACP:[acyl-carrier-protein] transferase (rxn05456_c), EC 2.3.1.0
   CoA + 2 H+ + 14-methyl-pentadecanoyl-ACP ⇌ fa6coa + ACP  (cytosol)
   Genes: 1381124_._3_._peg_._317

80. 3-methylbutanoyl-CoA:[acyl-carrier-protein] transferase (rxn05383_c), EC 2.3.1.0
   Isovaleryl-CoA + ACP ⇌ CoA + H+ + isovaleryl-ACP  (cytosol)
   Genes: 1381124_._3_._peg_._317

81. 3-methylbutanoyl-ACP:malonyl-[acyl-carrier-protein] C-acyltransferase (decarboxylating) (rxn05384_c), EC 2.3.1.0
   Malonyl-acyl-carrierprotein- + isovaleryl-ACP → CO2 + ACP + 5-methyl-3-oxo-hexanoyl-ACP  (cytosol)
   Genes: (1381124_._3_._peg_._320 or 1381124_._3_._peg_._321) and 1381124_._3_._peg_._315

82. 5-methyl-3-oxo-hexanoyl-ACP:NADP+ oxidoreductase (rxn05385_c), EC 1.1.1.0
   NADPH + H+ + 5-methyl-3-oxo-hexanoyl-ACP → NADP + 5-methyl-3-hydroxy-hexanoyl-ACP  (cytosol)

83. 5-methyl-3-hydroxy-hexanoyl-ACP hydro-lyase (rxn05386_c), EC 4.2.1.0
   5-methyl-3-hydroxy-hexanoyl-ACP → H2O + 5-methyl-trans-hex-2-enoyl-ACP  (cytosol)

84. 5-methyl-trans-hex-2-enoyl-ACP:NAD+ oxidoreductase (A-specific) (rxn05439_c), EC 1.3.1.0
   NADH + H+ + 5-methyl-trans-hex-2-enoyl-ACP → NAD + 5-methyl-hexanoyl-ACP  (cytosol)
   Genes: 1381124_._3_._peg_._328

85. 5-methyl-hexanoyl-ACP:malonyl-[acyl-carrier-protein] C-acyltransferase (decarboxylating) (rxn05388_c), EC 2.3.1.0
   Malonyl-acyl-carrierprotein- + 5-methyl-hexanoyl-ACP → CO2 + ACP + 7-methyl-3-oxo-octanoyl-ACP  (cytosol)
   Genes: (1381124_._3_._peg_._320 or 1381124_._3_._peg_._321) and 1381124_._3_._peg_._315

86. 7-methyl-3-oxo-octanoyl-ACP:NADP+ oxidoreductase (rxn05389_c), EC 1.1.1.0
   NADPH + H+ + 7-methyl-3-oxo-octanoyl-ACP → NADP + 7-methyl-3-hydroxy-octanoyl-ACP  (cytosol)

87. 7-methyl-3-hydroxy-octanoyl-ACP hydro-lyase (rxn05390_c), EC 4.2.1.0
   7-methyl-3-hydroxy-octanoyl-ACP → H2O + 7-methyl-trans-oct-2-enoyl-ACP  (cytosol)

88. 7-methyl-trans-oct-2-enoyl-ACP:NAD+ oxidoreductase (A-specific) (rxn05440_c), EC 1.3.1.0
   NADH + H+ + 7-methyl-trans-oct-2-enoyl-ACP → NAD + 7-methyl-octanoyl-ACP  (cytosol)
   Genes: 1381124_._3_._peg_._328

89. 7-methyl-octanoyl-ACP:malonyl-[acyl-carrier-protein] C-acyltransferase (decarboxylating) (rxn05392_c), EC 2.3.1.0
   Malonyl-acyl-carrierprotein- + 7-methyl-octanoyl-ACP → CO2 + ACP + 9-methyl-3-oxo-decanoyl-ACP  (cytosol)
   Genes: (1381124_._3_._peg_._320 or 1381124_._3_._peg_._321) and 1381124_._3_._peg_._315

90. 9-methyl-3-oxo-decanoyl-ACP:NADP+ oxidoreductase (rxn05393_c), EC 1.1.1.0
   NADPH + H+ + 9-methyl-3-oxo-decanoyl-ACP → NADP + 9-methyl-3-hydroxy-decanoyl-ACP  (cytosol)

91. 9-methyl-3-hydroxy-decanoyl-ACP hydro-lyase (rxn05394_c), EC 4.2.1.0
   9-methyl-3-hydroxy-decanoyl-ACP → H2O + 9-methyl-trans-dec-2-enoyl-ACP  (cytosol)

92. 9-methyl-trans-dec-2-enoyl-ACP:NAD+ oxidoreductase (A-specific) (rxn05441_c), EC 1.3.1.0
   NADH + H+ + 9-methyl-trans-dec-2-enoyl-ACP → NAD + 9-methyl-decanoyl-ACP  (cytosol)
   Genes: 1381124_._3_._peg_._328

93. 9-methyl-decanoyl-ACP:malonyl-[acyl-carrier-protein] C-acyltransferase (decarboxylating) (rxn05396_c), EC 2.3.1.0
   Malonyl-acyl-carrierprotein- + 9-methyl-decanoyl-ACP → CO2 + ACP + 11-methyl-3-oxo-dodecanoyl-ACP  (cytosol)
   Genes: (1381124_._3_._peg_._320 or 1381124_._3_._peg_._321) and 1381124_._3_._peg_._315

94. 11-methyl-3-oxo-dodecanoyl-ACP:NADP+ oxidoreductase (rxn05397_c), EC 1.1.1.0
   NADPH + H+ + 11-methyl-3-oxo-dodecanoyl-ACP → NADP + 11-methyl-3-hydroxy-dodecanoyl-ACP  (cytosol)

95. 11-methyl-3-hydroxy-dodecanoyl-ACP hydro-lyase (rxn05398_c), EC 4.2.1.0
   11-methyl-3-hydroxy-dodecanoyl-ACP → H2O + 11-methyl-trans-dodec-2-enoyl-ACP  (cytosol)

96. 11-methyl-trans-dodec-2-enoyl-ACP:NAD+ oxidoreductase (A-specific) (rxn05442_c), EC 1.3.1.0
   NADH + H+ + 11-methyl-trans-dodec-2-enoyl-ACP → NAD + 11-methyl-dodecanoyl-ACP  (cytosol)
   Genes: 1381124_._3_._peg_._328

97. 11-methyl-dodecanoyl-ACP:malonyl-[acyl-carrier-protein] C-acyltransferase (decarboxylating) (rxn05400_c), EC 2.3.1.0
   Malonyl-acyl-carrierprotein- + 11-methyl-dodecanoyl-ACP → CO2 + ACP + 13-methyl-3-oxo-tetra-decanoyl-ACP  (cytosol)
   Genes: (1381124_._3_._peg_._320 or 1381124_._3_._peg_._321) and 1381124_._3_._peg_._315

98. 13-methyl-3-oxo-tetra-decanoyl-ACP:NADP+ oxidoreductase (rxn05401_c), EC 1.1.1.0
   NADPH + H+ + 13-methyl-3-oxo-tetra-decanoyl-ACP → NADP + 13-methyl-3-hydroxy-tetra-decanoyl-ACP  (cytosol)

99. 13-methyl-3-hydroxy-tetra-decanoyl-ACP hydro-lyase (rxn05402_c), EC 4.2.1.0
   13-methyl-3-hydroxy-tetra-decanoyl-ACP → H2O + 13-methyl-trans-tetra-dec-2-enoyl-ACP  (cytosol)

100. 13-methyl-trans-tetra-dec-2-enoyl-ACP:NAD+ oxidoreductase (A-specific) (rxn05443_c), EC 1.3.1.0
   NADH + H+ + 13-methyl-trans-tetra-dec-2-enoyl-ACP → NAD + 13-methyl-tetra-decanoyl-ACP  (cytosol)
   Genes: 1381124_._3_._peg_._328

101. 13-methyl-tetra-decanoyl-ACP:malonyl-[acyl-carrier-protein] C-acyltransferase (decarboxylating) (rxn05404_c), EC 2.3.1.0
   Malonyl-acyl-carrierprotein- + 13-methyl-tetra-decanoyl-ACP → CO2 + ACP + 15-methyl-3-oxo-hexa-decanoyl-ACP  (cytosol)
   Genes: (1381124_._3_._peg_._320 or 1381124_._3_._peg_._321) and 1381124_._3_._peg_._315

102. 15-methyl-3-oxo-hexa-decanoyl-ACP:NADP+ oxidoreductase (rxn05405_c), EC 1.1.1.0
   NADPH + H+ + 15-methyl-3-oxo-hexa-decanoyl-ACP → NADP + 15-methyl-3-hydroxy-hexa-decanoyl-ACP  (cytosol)

103. 15-methyl-3-hydroxy-hexa-decanoyl-ACP hydro-lyase (rxn05406_c), EC 4.2.1.0
   15-methyl-3-hydroxy-hexa-decanoyl-ACP → H2O + 15-methyl-trans-hexa-dec-2-enoyl-ACP  (cytosol)

104. 15-methyl-trans-hexa-dec-2-enoyl-ACP:NAD+ oxidoreductase (A-specific) (rxn05444_c), EC 1.3.1.0
   NADH + H+ + 15-methyl-trans-hexa-dec-2-enoyl-ACP → NAD + 15-methyl-hexa-decanoyl-ACP  (cytosol)
   Genes: 1381124_._3_._peg_._328

105. 4-methyl-3-oxo-hexanoyl-ACP:NADP+ oxidoreductase (rxn05360_c), EC 1.1.1.0
   NADPH + H+ + 4-methyl-3-oxo-hexanoyl-ACP → NADP + 4-methyl-3-hydroxy-hexanoyl-ACP  (cytosol)

106. 4-methyl-3-hydroxy-hexanoyl-ACP hydro-lyase (rxn05361_c), EC 4.2.1.0
   4-methyl-3-hydroxy-hexanoyl-ACP → H2O + 4-methyl-trans-hex-2-enoyl-ACP  (cytosol)

107. 4-methyl-trans-hex-2-enoyl-ACP:NAD+ oxidoreductase (A-specific) (rxn05433_c), EC 1.3.1.0
   NADH + H+ + 4-methyl-trans-hex-2-enoyl-ACP → NAD + 4-methyl-hexanoyl-ACP  (cytosol)
   Genes: 1381124_._3_._peg_._328

108. 4-methyl-hexanoyl-ACP:malonyl-[acyl-carrier-protein] C-acyltransferase (decarboxylating) (rxn05363_c), EC 2.3.1.0
   Malonyl-acyl-carrierprotein- + 4-methyl-hexanoyl-ACP → CO2 + ACP + 6-methyl-3-oxo-octanoyl-ACP  (cytosol)
   Genes: (1381124_._3_._peg_._320 or 1381124_._3_._peg_._321) and 1381124_._3_._peg_._315

109. 6-methyl-3-oxo-octanoyl-ACP:NADP+ oxidoreductase (rxn05364_c), EC 1.1.1.0
   NADPH + H+ + 6-methyl-3-oxo-octanoyl-ACP → NADP + 6-methyl-3-hydroxy-octanoyl-ACP  (cytosol)

110. 6-methyl-3-hydroxy-octanoyl-ACP hydro-lyase (rxn05365_c), EC 4.2.1.0
   6-methyl-3-hydroxy-octanoyl-ACP → H2O + 6-methyl-trans-oct-2-enoyl-ACP  (cytosol)

111. 6-methyl-trans-oct-2-enoyl-ACP:NAD+ oxidoreductase (A-specific) (rxn05434_c), EC 1.3.1.0
   NADH + H+ + 6-methyl-trans-oct-2-enoyl-ACP → NAD + 6-methyl-octanoyl-ACP  (cytosol)
   Genes: 1381124_._3_._peg_._328

112. 6-methyl-octanoyl-ACP:malonyl-[acyl-carrier-protein] C-acyltransferase (decarboxylating) (rxn05367_c), EC 2.3.1.0
   Malonyl-acyl-carrierprotein- + 6-methyl-octanoyl-ACP → CO2 + ACP + 8-methyl-3-oxo-decanoyl-ACP  (cytosol)
   Genes: (1381124_._3_._peg_._320 or 1381124_._3_._peg_._321) and 1381124_._3_._peg_._315

113. 8-methyl-3-oxo-decanoyl-ACP:NADP+ oxidoreductase (rxn05368_c), EC 1.1.1.0
   NADPH + H+ + 8-methyl-3-oxo-decanoyl-ACP → NADP + 8-methyl-3-hydroxy-decanoyl-ACP  (cytosol)

114. 8-methyl-3-hydroxy-decanoyl-ACP hydro-lyase (rxn05369_c), EC 4.2.1.0
   8-methyl-3-hydroxy-decanoyl-ACP → H2O + 8-methyl-trans-dec-2-enoyl-ACP  (cytosol)

115. 8-methyl-trans-dec-2-enoyl-ACP:NAD+ oxidoreductase (A-specific) (rxn05435_c), EC 1.3.1.0
   NADH + H+ + 8-methyl-trans-dec-2-enoyl-ACP → NAD + 8-methyl-decanoyl-ACP  (cytosol)
   Genes: 1381124_._3_._peg_._328

116. 8-methyl-decanoyl-ACP:malonyl-[acyl-carrier-protein] C-acyltransferase (decarboxylating) (rxn05371_c), EC 2.3.1.0
   Malonyl-acyl-carrierprotein- + 8-methyl-decanoyl-ACP → CO2 + ACP + 10-methyl-3-oxo-dodecanoyl-ACP  (cytosol)
   Genes: (1381124_._3_._peg_._320 or 1381124_._3_._peg_._321) and 1381124_._3_._peg_._315

117. 10-methyl-3-oxo-dodecanoyl-ACP:NADP+ oxidoreductase (rxn05372_c), EC 1.1.1.0
   NADPH + H+ + 10-methyl-3-oxo-dodecanoyl-ACP → NADP + 10-methyl-3-hydroxy-dodecanoyl-ACP  (cytosol)

118. 10-methyl-3-hydroxy-dodecanoyl-ACP hydro-lyase (rxn05373_c), EC 4.2.1.0
   10-methyl-3-hydroxy-dodecanoyl-ACP → H2O + 10-methyl-trans-dodec-2-enoyl-ACP  (cytosol)

119. 10-methyl-trans-dodec-2-enoyl-ACP:NAD+ oxidoreductase (A-specific) (rxn05436_c), EC 1.3.1.0
   NADH + H+ + 10-methyl-trans-dodec-2-enoyl-ACP → NAD + 10-methyl-dodecanoyl-ACP  (cytosol)
   Genes: 1381124_._3_._peg_._328

120. 10-methyl-dodecanoyl-ACP:malonyl-[acyl-carrier-protein] C-acyltransferase (decarboxylating) (rxn05375_c), EC 2.3.1.0
   Malonyl-acyl-carrierprotein- + 10-methyl-dodecanoyl-ACP → CO2 + ACP + 12-methyl-3-oxo-tetra-decanoyl-ACP  (cytosol)
   Genes: (1381124_._3_._peg_._320 or 1381124_._3_._peg_._321) and 1381124_._3_._peg_._315

121. 12-methyl-3-oxo-tetra-decanoyl-ACP:NADP+ oxidoreductase (rxn05376_c), EC 1.1.1.0
   NADPH + H+ + 12-methyl-3-oxo-tetra-decanoyl-ACP → NADP + 12-methyl-3-hydroxy-tetra-decanoyl-ACP  (cytosol)

122. 12-methyl-3-hydroxy-tetra-decanoyl-ACP hydro-lyase (rxn05377_c), EC 4.2.1.0
   12-methyl-3-hydroxy-tetra-decanoyl-ACP → H2O + 12-methyl-trans-tetra-dec-2-enoyl-ACP  (cytosol)

123. 12-methyl-trans-tetra-dec-2-enoyl-ACP:NAD+ oxidoreductase (A-specific) (rxn05437_c), EC 1.3.1.0
   NADH + H+ + 12-methyl-trans-tetra-dec-2-enoyl-ACP → NAD + 12-methyl-tetra-decanoyl-ACP  (cytosol)
   Genes: 1381124_._3_._peg_._328

124. 12-methyl-tetra-decanoyl-ACP:malonyl-[acyl-carrier-protein] C-acyltransferase (decarboxylating) (rxn05379_c), EC 2.3.1.0
   Malonyl-acyl-carrierprotein- + 12-methyl-tetra-decanoyl-ACP → CO2 + ACP + 14-methyl-3-oxo-hexa-decanoyl-ACP  (cytosol)
   Genes: (1381124_._3_._peg_._320 or 1381124_._3_._peg_._321) and 1381124_._3_._peg_._315

125. 14-methyl-3-oxo-hexa-decanoyl-ACP:NADP+ oxidoreductase (rxn05380_c), EC 1.1.1.0
   NADPH + H+ + 14-methyl-3-oxo-hexa-decanoyl-ACP → NADP + 14-methyl-3-hydroxy-hexa-decanoyl-ACP  (cytosol)

126. 14-methyl-3-hydroxy-hexa-decanoyl-ACP hydro-lyase (rxn05381_c), EC 4.2.1.0
   14-methyl-3-hydroxy-hexa-decanoyl-ACP → H2O + 14-methyl-trans-hexa-dec-2-enoyl-ACP  (cytosol)

127. 14-methyl-trans-hexa-dec-2-enoyl-ACP:NAD+ oxidoreductase (A-specific) (rxn05438_c), EC 1.3.1.0
   NADH + H+ + 14-methyl-trans-hexa-dec-2-enoyl-ACP → NAD + 14-methyl-hexa-decanoyl-ACP  (cytosol)
   Genes: 1381124_._3_._peg_._328

128. DNA replication (rxn13783_c)
   → DNA replication  (cytosol)
   Genes: (1381124_._3_._peg_._1399 or 1381124_._3_._peg_._1400 or 1381124_._3_._peg_._1401) and (1381124_._3_._peg_._1586 or 1381124_._3_._peg_._281) and 1381124_._3_._peg_._1244 and 1381124_._3_._peg_._1393 and 1381124_._3_._peg_._1394 and 1381124_._3_._peg_._1447 and 1381124_._3_._peg_._148 and 1381124_._3_._peg_._1591 and 1381124_._3_._peg_._1880 and 1381124_._3_._peg_._212 and 1381124_._3_._peg_._280 and 1381124_._3_._peg_._290 and 1381124_._3_._peg_._60 and 1381124_._3_._peg_._723 and 1381124_._3_._peg_._765 and 1381124_._3_._peg_._801 and 1381124_._3_._peg_._946 and 1381124_._3_._peg_._989

129. ATP:guanidinoethyyl-methyl-phosphate phosphotransferase (rxn03046_c), EC 2.7.3.7
   ATP + Guanidinoethyl methyl phosphate ⇌ ADP + H+ + N'-Phosphoguanidinoethyl methyl phosphate  (cytosol)
   Genes: 1381124_._3_._peg_._296

130. O-Succinylbenzoyl-CoA 1,4-dihydroxy-2-naphthoate-lyase (rxn02898_c), EC 4.1.3.36
   Succinylbenzoyl-CoA → CoA + 1-4-Dihydroxy-2-naphthoate  (cytosol)
   Genes: 1381124_._3_._peg_._663

131. ATP:D-ribose-5-phosphate 1-phosphotransferase (rxn00771_c), EC 2.7.1.18
   ATP + H+ + ribose-5-phosphate ⇌ ADP + Ribose 1,5-bisphosphate  (cytosol)
   Genes: 1381124_._3_._peg_._2037

132. isopentadecanoyl-lipoteichoic acid synthesis (n=24), linked, glucose substituted (rxn10304_c), EC 2.4.1.52
   24 UDP-glucose + Isopentadecanoyllipoteichoic acid (n=24), linked, unsubstituted ⇌ 24 UDP + Isopentadecanoyllipoteichoic acid (n=24), linked, glucose substituted  (cytosol)
   Genes: 1381124_._3_._peg_._1805 or 1381124_._3_._peg_._2369

133. rxn03463 (rxn03463_c), EC 2.4.99.8
   CMP-N-acetylneuraminate + GT1a ⇌ CMP + H+ + GQ1  (cytosol)
   Genes: 1381124_._3_._peg_._1567

134. Lactose galactohydrolase (rxn00816_c), EC 3.2.1.108, 3.2.1.23
   H2O + LACT ⇌ D-Glucose + Galactose  (cytosol)
   Genes: 1381124_._3_._peg_._1202 or 1381124_._3_._peg_._1201

135. Maltodextrin glucosidase (maltopentaose) (rxn08934_c)
   H2O + Maltopentaose ⇌ D-Glucose + Maltotetraose  (cytosol)
   Genes: 1381124_._3_._peg_._2106

136. Maltodextrin glucosidase (maltohexaose) (rxn08935_c)
   H2O + Maltohexaose ⇌ D-Glucose + Maltopentaose  (cytosol)
   Genes: 1381124_._3_._peg_._2106

137. Maltodextrin glucosidase (maltotetraose) (rxn08933_c)
   H2O + Maltotetraose ⇌ D-Glucose + Amylotriose  (cytosol)
   Genes: 1381124_._3_._peg_._2106

138. D-glucose aldose-ketose-isomerase (rxn00223_c), EC 5.3.1.5
   D-Glucose ⇌ D-Fructose  (cytosol)
   Genes: 1381124_._3_._peg_._1235 or 1381124_._3_._peg_._2263

139. ATP:D-fructose 6-phosphotransferase (rxn00547_c), EC 2.7.1.1, 2.7.1.4
   ATP + D-Fructose ⇌ ADP + H+ + D-fructose-6-phosphate  (cytosol)
   Genes: 1381124_._3_._peg_._1234

140. ITP:D-fructose-6-phosphate 1-phosphotransferase (rxn00557_c), EC 2.7.1.11
   ITP + D-fructose-6-phosphate ⇌ H+ + IDP + D-fructose-1,6-bisphosphate  (cytosol)
   Genes: 1381124_._3_._peg_._1780 or 1381124_._3_._peg_._25

141. UTP:D-fructose-6-phosphate 1-phosphotransferase (rxn00556_c), EC 2.7.1.11
   UTP + D-fructose-6-phosphate ⇌ UDP + H+ + D-fructose-1,6-bisphosphate  (cytosol)
   Genes: 1381124_._3_._peg_._1780 or 1381124_._3_._peg_._25

142. ADP:D-fructose-6-phosphate 1-phosphotransferase (rxn04043_c), EC 2.7.1.146
   ADP + D-fructose-6-phosphate ⇌ AMP + 2 H+ + D-fructose-1,6-bisphosphate  (cytosol)
   Genes: 1381124_._3_._peg_._1101 or 1381124_._3_._peg_._1970 or 1381124_._3_._peg_._2214 or 1381124_._3_._peg_._634